Organism: Saccharomyces cerevisiae S288C
Source: YMDB

Proteins:
Probable 1-acyl-sn-glycerol-3-phosphate acyltransferase (SLC1, YDL052C, P33333); Glycerol-3-phosphate O-acyltransferase 1 (GPT1, YBL011W, P32784); Glycerol-3-phosphate O-acyltransferase 2 (GPT2, YKR067W, P36148); Lysophospholipid acyltransferase (ALE1, YOR175C, Q08548); CDP-diacylglycerol--glycerol-3-phosphate 3-phosphatidyltransferase (PGS1, YCL004W, P25578); Phosphatidate cytidylyltransferase (CDS1, YBR029C, P38221); Cardiolipin synthase (CRD1, YDL142C, Q07560); Lipase 5 (TGL5, YOR081C, Q12043); Lipase 4 (TGL4, YKR089C, P36165); Phosphatidylglycerophosphatase GEP4, mitochondrial (GEP4, YHR100C, P38812); Taz1p (N1NWI7); Cld1p (N1P9W4); Mitochondrial distribution and morphology protein 35 (MDM35, YKL053C-A, O60200); Mitochondrial distribution and morphology protein 10 (MDM10, YAL010C, P18409); Maintenance of mitochondrial morphology protein 1 (MMM1, YLL006W, P41800); Mitochondrial distribution and morphology protein 34 (MDM34, YGL219C, P53083); Phosphatidate cytidylyltransferase, mitochondrial (TAM41, YGR046W, P53230); Protein UPS1, mitochondrial (UPS1, YLR193C, Q05776); Lysophosphatidic acid:oleoyl-CoA acyltransferase 1 (LOA1, YPR139C, Q06508); Mitochondrial distribution and morphology protein 12 (MDM12, YOL009C, Q92328)

Metabolites:
Coenzyme A; Glycerol 3-phosphate; Pyrophosphate; LPA(16:0/0:0); Cytidine triphosphate; Palmityl-CoA; Dihydroxyacetone phosphate; Cytidine monophosphate; NADPH; NADP; hexadec-2-enoyl-CoA; palmitoyl-CoA; hydron; water; phosphate; PA(16:0/16:1(9Z)); CL(10:0/14:1(11Z)/20:1(13Z)/22:1(9Z)); 1-MLCL(0:0/16:0/16:0/16:0); 2-MLCL(16:0/16:0/16:0/0:0); CDP-DG(10:0/14:1(11Z)); CDP-DG(20:1(13Z)/22:1(9Z)); PA(10:0/14:1(11Z)); PGP(16:0/16:0); PG(16:0/16:0); Glycerone phosphate

Reactions of these enzymes among the pathway's metabolites:
1. PA(10:0/14:1(11Z)) + Hydrogen Ion + Cytidine triphosphate => Pyrophosphate + CDP-DG(10:0/14:1(11Z)); enzyme: Phosphatidate cytidylyltransferase (CDS1), Phosphatidate cytidylyltransferase, mitochondrial (TAM41)
2. CDP-DG(10:0/14:1(11Z)) + Glycerol 3-phosphate => PGP(16:0/16:0) + Hydrogen Ion + Cytidine monophosphate; enzyme: CDP-diacylglycerol--glycerol-3-phosphate 3-phosphatidyltransferase (PGS1)
3. PGP(16:0/16:0) + water => phosphate + PG(16:0/16:0); enzyme: Phosphatidylglycerophosphatase GEP4, mitochondrial (GEP4)
4. PG(16:0/16:0) + CDP-DG(20:1(13Z)/22:1(9Z)) => Cytidine monophosphate + Hydrogen Ion + CL(10:0/14:1(11Z)/20:1(13Z)/22:1(9Z)); enzyme: Cardiolipin synthase (CRD1)
5. CL(10:0/14:1(11Z)/20:1(13Z)/22:1(9Z)) => 1-MLCL(0:0/16:0/16:0/16:0); enzyme: Cld1p (N1P9W4)
6. 2-MLCL(16:0/16:0/16:0/0:0) => CL(10:0/14:1(11Z)/20:1(13Z)/22:1(9Z)); enzyme: Taz1p (N1NWI7)

Pathway: Cardiolipin Biosynthesis CL(10:0/14:1(11Z)/20:1(13Z)/22:1(9Z)) (PW004460)